Metabolic pathways - Gordonia polyisoprenivorans (part 4 of 9)
KEGG pathway gpo01100
Organism: Gordonia polyisoprenivorans (Prokaryotes > Bacteria > Actinomycetota > Gordonia)
Derived from the reference map by orthology, which does not show that the pathway is active here.

Serine biosynthesis, glycerate-3P => serine (module M00020, complete in this genome):
2. 3-Phosphonooxypyruvate <=> O-Phospho-L-serine. O-Phospho-L-serine + 2-Oxoglutarate <=> 3-Phosphonooxypyruvate + L-Glutamate (R04173, EC 2.6.1.52). Catalysed by phosphoserine aminotransferase: serC (GPOL_c39420).
3. O-Phospho-L-serine <=> L-Serine. O-Phospho-L-serine + H2O <=> L-Serine + Orthophosphate (R00582, EC 3.1.3.3). Catalysed by phosphoserine phosphatase: GPOL_c30740.

C10-C20 isoprenoid biosynthesis, bacteria (module M00364, complete in this genome):
1. Dimethylallyl diphosphate + Isopentenyl diphosphate <=> Geranyl diphosphate. Dimethylallyl diphosphate + Isopentenyl diphosphate <=> Diphosphate + Geranyl diphosphate (R01658, EC 2.5.1.1). Catalysed by geranylgeranyl diphosphate synthase, type I: GPOL_c27910, GPOL_c48200.
2. Geranyl diphosphate + Isopentenyl diphosphate <=> trans,trans-Farnesyl diphosphate. Geranyl diphosphate + Isopentenyl diphosphate <=> Diphosphate + trans,trans-Farnesyl diphosphate (R02003, EC 2.5.1.10). Catalysed by geranylgeranyl diphosphate synthase, type I: GPOL_c27910, GPOL_c48200.
3. trans,trans-Farnesyl diphosphate + Isopentenyl diphosphate <=> Geranylgeranyl diphosphate. trans,trans-Farnesyl diphosphate + Isopentenyl diphosphate <=> Diphosphate + Geranylgeranyl diphosphate (R02061, EC 2.5.1.29). Catalysed by geranylgeranyl diphosphate synthase, type I: GPOL_c27910, GPOL_c48200.

Proline biosynthesis, glutamate => proline (module M00015, complete in this genome):
1. L-Glutamate <=> L-Glutamyl 5-phosphate. ATP + L-Glutamate <=> ADP + L-Glutamyl 5-phosphate (R00239, EC 2.7.2.11). Catalysed by glutamate 5-kinase: proB (GPOL_c19630).
2. L-Glutamyl 5-phosphate <=> L-Glutamate 5-semialdehyde. L-Glutamate 5-semialdehyde + Orthophosphate + NADP+ <=> L-Glutamyl 5-phosphate + NADPH + H+ (R03313, EC 1.2.1.41). Catalysed by glutamate-5-semialdehyde dehydrogenase: proA (GPOL_c29730).
3. L-Glutamate 5-semialdehyde <=> (S)-1-Pyrroline-5-carboxylate. L-Glutamate 5-semialdehyde <=> (S)-1-Pyrroline-5-carboxylate + H2O (R03314). Non-enzymatic.
4. (S)-1-Pyrroline-5-carboxylate <=> L-Proline. Reaction R01251 (proC), as in step 3 of module M00972.

Propanoyl-CoA metabolism, propanoyl-CoA => succinyl-CoA (module M00741, complete in this genome):
1. Propanoyl-CoA <=> (S)-Methylmalonyl-CoA. ATP + Propanoyl-CoA + HCO3- <=> ADP + Orthophosphate + (S)-Methylmalonyl-CoA (R01859, EC 6.4.1.3). Catalysed by acetyl-CoA/propionyl-CoA/long-chain acyl-CoA carboxylase, biotin carboxylase, biotin carboxyl carrier protein: GPOL_c17230; acetyl-CoA/propionyl-CoA carboxylase carboxyl transferase subunit: accD6; propionyl-CoA/long-chain acyl-CoA carboxylase carboxyl transferase subunit: GPOL_c17300; acyl-CoA carboxylase epsilon subunit: GPOL_c17290.
2. (S)-Methylmalonyl-CoA <=> (R)-Methylmalonyl-CoA. (R)-Methylmalonyl-CoA <=> (S)-Methylmalonyl-CoA (R02765, EC 5.1.99.1). Catalysed by methylmalonyl-CoA/ethylmalonyl-CoA epimerase: GPOL_c18400.
3. (R)-Methylmalonyl-CoA <=> Succinyl-CoA (R00833, EC 5.4.99.2). Catalysed by methylmalonyl-CoA mutase: mutA (GPOL_c23510), mutB (GPOL_c23520).

Phosphatidylethanolamine (PE) biosynthesis, PA => PS => PE (module M00093, complete in this genome):
1. Phosphatidate <=> CDP-diacylglycerol. CTP + Phosphatidate <=> Diphosphate + CDP-diacylglycerol (R01799, EC 2.7.7.41). Catalysed by phosphatidate cytidylyltransferase: cdsA (GPOL_c20120).
2. CDP-diacylglycerol <=> Phosphatidylserine. CDP-diacylglycerol + L-Serine <=> CMP + Phosphatidylserine (R01800, EC 2.7.8.8). Catalysed by CDP-diacylglycerol---serine O-phosphatidyltransferase: GPOL_c08540.
3. Phosphatidylserine <=> Phosphatidylethanolamine. Phosphatidylserine <=> Phosphatidylethanolamine + CO2 (R02055, EC 4.1.1.65). Catalysed by phosphatidylserine decarboxylase: psd (GPOL_c08550).

Arginine biosynthesis, ornithine => arginine (module M00844, complete in this genome):
1. Carbamoyl phosphate + L-Ornithine <=> L-Citrulline. Carbamoyl phosphate + L-Ornithine <=> Orthophosphate + L-Citrulline (R01398, EC 2.1.3.3). Catalysed by ornithine carbamoyltransferase: argF (GPOL_c26080).
2. L-Citrulline + L-Aspartate <=> N-(L-Arginino)succinate. ATP + L-Citrulline + L-Aspartate <=> AMP + Diphosphate + N-(L-Arginino)succinate (R01954, EC 6.3.4.5). Catalysed by argininosuccinate synthase: argG (GPOL_c26060).
3. N-(L-Arginino)succinate <=> L-Arginine + Fumarate. N-(L-Arginino)succinate <=> Fumarate + L-Arginine (R01086, EC 4.3.2.1). Catalysed by argininosuccinate lyase: argH (GPOL_c26050).

GDP-Man biosynthesis, Fru-6P => GDP-Man (module M01000, complete in this genome):
1. D-Fructose 6-phosphate <=> D-Mannose 6-phosphate. D-Mannose 6-phosphate <=> D-Fructose 6-phosphate (R00772, EC 5.3.1.8). Catalysed by mannose-6-phosphate isomerase: manA (GPOL_c30940).
2. D-Mannose 6-phosphate <=> D-Mannose 1-phosphate (R01818, EC 5.4.2.8). Catalysed by phosphomannomutase: GPOL_c33410.
3. D-Mannose 1-phosphate <=> GDP-mannose. GTP + D-Mannose 1-phosphate <=> Diphosphate + GDP-mannose (R00885, EC 2.7.7.13). Catalysed by mannose-1-phosphate guanylyltransferase: GPOL_c17450.

Phosphate acetyltransferase-acetate kinase pathway, acetyl-CoA => acetate (module M00579, complete in this genome):
1. Acetyl-CoA <=> Acetyl phosphate. Acetyl-CoA + Orthophosphate <=> CoA + Acetyl phosphate (R00230, EC 2.3.1.8). Catalysed by phosphate acetyltransferase: pta (GPOL_c06360).
2. Acetyl phosphate <=> Acetate. ATP + Acetate <=> ADP + Acetyl phosphate (R00315, EC 2.7.2.1). Catalysed by acetate kinase: ackA (GPOL_c06370).

Meromycolic acid biosynthesis, initiation and elongation FAS II (KasA and KasB) (module M00886, partly present):
1. Acetyl-CoA <=> Malonyl-CoA. Reaction R00742 (accC, GPOL_c00840, GPOL_c33850, GPOL_c17230, accD6), as in step 1 of module M00885.
2. Malonyl-CoA + Acyl-carrier protein <=> Malonyl-[acyl-carrier protein]. Reaction R01626 (fabD, GPOL_c18930), as in step 2 of module M00885.
3. Long-chain acyl-CoA + Malonyl-[acyl-carrier protein] => Long-chain 3-oxoacyl-[acyl-carrier protein]. Reaction R13257 (fabH1, fabH2), as in step 3 of module M00885.
4. From the product of step 2: Long-chain acyl-[acyl-carrier protein] + Malonyl-[acyl-carrier protein] => Long-chain 3-oxoacyl-[acyl-carrier protein]. Reaction R13258 (kasA), as in step 4 of module M00885.
5. Long-chain 3-oxoacyl-[acyl-carrier protein] => Long-chain (3R)-3-hydroxyacyl-[acyl-carrier protein]. Reaction R13259 (fabG1), as in step 5 of module M00885.
6. Long-chain (3R)-3-hydroxyacyl-[acyl-carrier protein] => Long-chain trans-2-enoyl-[acyl-carrier protein]. Reaction R13260 (GPOL_c06820, GPOL_c11830), as in step 6 of module M00885.
7. Long-chain trans-2-enoyl-[acyl-carrier protein] => Long-chain acyl-[acyl-carrier protein]. Reaction R13261 (inhA), as in step 7 of module M00885.
8. From the product of step 2: Very-long-chain acyl-[acyl-carrier protein] + Malonyl-[acyl-carrier protein] => Very-long-chain 3-oxoacyl-[acyl-carrier protein]. Reaction R13262 (kasA), as in step 8 of module M00885.
9. Very-long-chain 3-oxoacyl-[acyl-carrier protein] => Very-long-chain (3R)-3-hydroxyacyl-[acyl-carrier protein]. Reaction R13263 (fabG1), as in step 9 of module M00885.
10. Very-long-chain (3R)-3-hydroxyacyl-[acyl-carrier protein] => Very-long-chain trans-2-enoyl-[acyl-carrier protein]. Reaction R13264 (GPOL_c06820, GPOL_c11830), as in step 10 of module M00885.
11. Very-long-chain trans-2-enoyl-[acyl-carrier protein] => Very-long-chain acyl-[acyl-carrier protein]. Reaction R13265 (inhA), as in step 11 of module M00885.
12. From the product of step 2: Ultra-long-chain mono-unsaturated acyl-[acyl-carrier protein] + Malonyl-[acyl-carrier protein] <=> Ultra-long-chain mono-unsaturated 3-oxo-fatty acyl-[acyl-carrier protein]. Reaction R13266 (kasA), as in step 12 of module M00885.
13. Ultra-long-chain mono-unsaturated 3-oxo-fatty acyl-[acyl-carrier protein] <=> Ultra-long-chain mono-unsaturated (3R)-3-hydroxyacyl-[acyl-carrier protein]. Reaction R13267 (fabG1), as in step 13 of module M00885.
14. Ultra-long-chain mono-unsaturated (3R)-3-hydroxyacyl-[acyl-carrier protein] <=> Ultra-long-chain mono-unsaturated trans-2-enoyl-[acyl-carrier protein]. Reaction R13268 (GPOL_c06820, GPOL_c11830), as in step 14 of module M00885.
15. Ultra-long-chain mono-unsaturated trans-2-enoyl-[acyl-carrier protein] <=> Ultra-long-chain mono-unsaturated acyl-[acyl-carrier protein]. Reaction R13269 (inhA), as in step 15 of module M00885.
16. From the product of step 2: Ultra-long-chain di-unsaturated acyl-[acyl-carrier protein] + Malonyl-[acyl-carrier protein] <=> Ultra-long-chain di-unsaturated 3-oxo-fatty acyl-[acyl-carrier protein]. Reaction R13270. No gene is listed for this step.
17. Ultra-long-chain di-unsaturated 3-oxo-fatty acyl-[acyl-carrier protein] <=> Ultra-long-chain di-unsaturated (3R)-3-hydroxyacyl-[acyl-carrier protein]. Ultra-long-chain di-unsaturated (3R)-3-hydroxyacyl-[acyl-carrier protein] + NADP+ <=> Ultra-long-chain di-unsaturated 3-oxo-fatty acyl-[acyl-carrier protein] + NADPH + H+ (R13271, EC 1.1.1.-). Catalysed by meromycolic acid 3-oxoacyl-[acyl-carrier protein] reductase: fabG1.
18. Ultra-long-chain di-unsaturated (3R)-3-hydroxyacyl-[acyl-carrier protein] <=> Ultra-long-chain di-unsaturated trans-2-enoyl-[acyl-carrier protein]. Reaction R13272. No gene is listed for this step.
19. Ultra-long-chain di-unsaturated trans-2-enoyl-[acyl-carrier protein] <=> Ultra-long-chain di-unsaturated acyl-[acyl-carrier protein]. Ultra-long-chain di-unsaturated acyl-[acyl-carrier protein] + NAD+ <=> Ultra-long-chain di-unsaturated trans-2-enoyl-[acyl-carrier protein] + NADH + H+ (R13273, EC 1.3.1.118). Catalysed by meromycolic acid enoyl-[acyl-carrier protein] reductase: inhA.

Reductive citrate cycle (Arnon-Buchanan cycle) (module M00173, partly present):
1. Acetyl-CoA <=> Pyruvate. Reaction R01196 or R10866. No gene is listed for this step.
2. Pyruvate <=> Phosphoenolpyruvate. ATP + Pyruvate + H2O <=> AMP + Phosphoenolpyruvate + Orthophosphate (R00199, EC 2.7.9.2). Catalysed by pyruvate, water dikinase: pps (GPOL_c48800). Alternatively: ATP + Pyruvate + Orthophosphate <=> AMP + Phosphoenolpyruvate + Diphosphate (R00206, EC 2.7.9.1). Catalysed by pyruvate, orthophosphate dikinase: ppdK1 (GPOL_c00610), ppdK2 (GPOL_c00830).
3. Phosphoenolpyruvate <=> Oxaloacetate. Orthophosphate + Oxaloacetate <=> H2O + Phosphoenolpyruvate + CO2 (R00345, EC 4.1.1.31). Catalysed by phosphoenolpyruvate carboxylase: ppc (GPOL_c22780).
Alternative to steps 2-3: Pyruvate <=> Oxaloacetate. ATP + Pyruvate + HCO3- <=> ADP + Orthophosphate + Oxaloacetate (R00344, EC 6.4.1.1). Catalysed by pyruvate carboxylase: pyc (GPOL_c17050).
4. Oxaloacetate <=> (S)-Malate. Reaction R00342 (mdh), as in step 10 of module M00009.
5. (S)-Malate <=> Fumarate. Reaction R01082 (fumA, fumC), as in step 9 of module M00009.
6. Fumarate <=> Succinate. Reaction R02164 (sdhA1, sdhA2, sdhB1, sdhB2, sdhC1, sdhC2, sdhD), as in step 8 of module M00009.
7. Succinate <=> Succinyl-CoA. Reaction R00405 (sucD, sucC), as in step 7 of module M00009.
8. Succinyl-CoA <=> 2-Oxoglutarate. Reaction R01197. No gene is listed for this step.
9. 2-Oxoglutarate <=> Isocitrate. Reaction R00267 (icd), as in step 3 of module M00009.
10. Isocitrate <=> cis-Aconitate. Reaction R01900 (acn), as in step 2 of module M00009.
11. cis-Aconitate <=> Citrate. Reaction R01325 (acn), as in step 2 of module M00009.
12. Citrate <=> (3S)-Citryl-CoA. Reaction R01322. No gene is listed for this step.
13. (3S)-Citryl-CoA <=> Oxaloacetate + Acetyl-CoA. Reaction R00354. No gene is listed for this step.

Cobalamin biosynthesis, aerobic, uroporphyrinogen III => precorrin 2 => cobyrinate a,c-diamide (module M00925, partly present):
1. Uroporphyrinogen III <=> Precorrin 2. Reaction R03194 (GPOL_c20410, GPOL_c10490), as in step 6 of module M00846.
2. Precorrin 2 <=> Precorrin 3A. S-Adenosyl-L-methionine + Precorrin 2 <=> S-Adenosyl-L-homocysteine + Precorrin 3A + H+ (R03948, EC 2.1.1.130). Catalysed by precorrin-2 C20-methyltransferase / precorrin-3B C17-methyltransferase: cobIJ (GPOL_c24130).
3. Precorrin 3A <=> Precorrin 3B. Precorrin 3A + Oxygen + NADH + H+ <=> Precorrin 3B + NAD+ + H2O (R05217, EC 1.14.13.83). Catalysed by precorrin-3B synthase: cobG (GPOL_c24150).
4. Precorrin 3B <=> Precorrin 4. S-Adenosyl-L-methionine + Precorrin 3B <=> S-Adenosyl-L-homocysteine + Precorrin 4 (R05180, EC 2.1.1.131). Catalysed by precorrin-2 C20-methyltransferase / precorrin-3B C17-methyltransferase: cobIJ.
5. Precorrin 4 <=> Precorrin 5. S-Adenosyl-L-methionine + Precorrin 4 <=> S-Adenosyl-L-homocysteine + Precorrin 5 (R05181, EC 2.1.1.133). Catalysed by precorrin-4/cobalt-precorrin-4 C11-methyltransferase: cobM (GPOL_c24110).
6. Precorrin 5 <=> Precorrin 6X. Precorrin 6X + Acetate + S-Adenosyl-L-homocysteine <=> Precorrin 5 + S-Adenosyl-L-methionine + H2O (R05219, EC 2.1.1.152). Catalysed by precorrin-6A synthase: cobF (GPOL_c38500).
7. Precorrin 6X <=> Precorrin 6Y. Precorrin 6Y + NADP+ <=> Precorrin 6X + NADPH + H+ (R05150, EC 1.3.1.54). Catalysed by precorrin-6A/cobalt-precorrin-6A reductase: cobK (GPOL_c24120).
8. Precorrin 6Y <=> Precorrin 8X. 2 S-Adenosyl-L-methionine + Precorrin 6Y <=> 2 S-Adenosyl-L-homocysteine + Precorrin 8X + CO2 (R05149, EC 2.1.1.132). Catalysed by precorrin-6B C5,15-methyltransferase / cobalt-precorrin-6B C5,C15-methyltransferase: cobL (GPOL_c24100).
9. Precorrin 8X <=> Hydrogenobyrinate (R05177, EC 5.4.99.61). Catalysed by precorrin-8X/cobalt-precorrin-8 methylmutase: cobH (GPOL_c24140).
10. Hydrogenobyrinate <=> Hydrogenobyrinate a,c diamide. Hydrogenobyrinate + 2 L-Glutamine + 2 ATP + 2 H2O <=> Hydrogenobyrinate a,c diamide + 2 Orthophosphate + 2 L-Glutamate + 2 ADP (R05224, EC 6.3.5.9). Catalysed by cobyrinic acid a,c-diamide synthase: cobB (GPOL_c20360).
11. Hydrogenobyrinate a,c diamide <=> Cob(II)yrinate a,c diamide. Hydrogenobyrinate a,c diamide + Cobalt ion + ATP + H2O <=> Cob(II)yrinate a,c diamide + Orthophosphate + ADP + H+ (R05227, EC 6.6.1.2). Catalysed by cobaltochelatase CobN: cobN (GPOL_c24160).

Heme biosynthesis, plants and bacteria, glutamate => heme (module M00121, partly present):
1. L-Glutamate <=> L-Glutamyl-tRNA(Glu). tRNA(Glu) + L-Glutamate + ATP <=> L-Glutamyl-tRNA(Glu) + Diphosphate + AMP (R05578, EC 6.1.1.17). Catalysed by glutamyl-tRNA synthetase: gltX1 (GPOL_c29990), gltX2 (GPOL_c47220).
2. L-Glutamyl-tRNA(Glu) <=> (S)-4-Amino-5-oxopentanoate. Reaction R04109 (hemA), as in step 1 of module M00926.
3. (S)-4-Amino-5-oxopentanoate <=> 5-Aminolevulinate. Reaction R02272 (hemL, GPOL_c11500), as in step 2 of module M00926.
4. 5-Aminolevulinate <=> Porphobilinogen. Reaction R00036 (hemB), as in step 3 of module M00926.
5. Porphobilinogen <=> Hydroxymethylbilane. Reaction R00084 (hemC), as in step 4 of module M00926.
6. Hydroxymethylbilane <=> Uroporphyrinogen III. Reaction R03165 (hemD, GPOL_c10490), as in step 5 of module M00926.
7. Uroporphyrinogen III <=> Coproporphyrinogen III. Reaction R03197 (hemE), as in step 6 of module M00926.
8. Coproporphyrinogen III <=> Protoporphyrinogen IX. Reaction R03220 or R06895. No gene is listed for this step.
9. Protoporphyrinogen IX <=> Protoporphyrin. Protoporphyrinogen IX + 3 Oxygen <=> Protoporphyrin + 3 Hydrogen peroxide (R03222, EC 1.3.3.4). Catalysed by protoporphyrinogen/coproporphyrinogen III oxidase: hemY.
10. Protoporphyrin <=> Heme. Protoporphyrin + Fe2+ <=> Heme + 2 H+ (R00310, EC 4.98.1.1). Catalysed by protoporphyrin/coproporphyrin ferrochelatase: hemH.

Phenylacetate degradation, phenylaxetate => acetyl-CoA/succinyl-CoA (module M00878, partly present):
1. Phenylacetic acid <=> Phenylacetyl-CoA. ATP + Phenylacetic acid + CoA <=> AMP + Diphosphate + Phenylacetyl-CoA (R02539, EC 6.2.1.30). Catalysed by phenylacetate-CoA ligase: paaF (GPOL_c41640).
2. Phenylacetyl-CoA <=> 2-(1,2-Epoxy-1,2-dihydrophenyl)acetyl-CoA. Phenylacetyl-CoA + Oxygen + NADPH + H+ <=> 2-(1,2-Epoxy-1,2-dihydrophenyl)acetyl-CoA + H2O + NADP+ (R09838, EC 1.14.13.149). Catalysed by ring-1,2-phenylacetyl-CoA epoxidase subunit PaaA: GPOL_c41690; ring-1,2-phenylacetyl-CoA epoxidase subunit PaaB: GPOL_c41680; ring-1,2-phenylacetyl-CoA epoxidase subunit PaaC: GPOL_c41670; ring-1,2-phenylacetyl-CoA epoxidase subunit PaaD: GPOL_c41660; ring-1,2-phenylacetyl-CoA epoxidase subunit PaaE: GPOL_c41650.
3. 2-(1,2-Epoxy-1,2-dihydrophenyl)acetyl-CoA <=> 2-Oxepin-2(3H)-ylideneacetyl-CoA (R09837, EC 5.3.3.18). Catalysed by 2-(1,2-epoxy-1,2-dihydrophenyl)acetyl-CoA isomerase: GPOL_c29800, GPOL_c41700.
4. 2-Oxepin-2(3H)-ylideneacetyl-CoA <=> 3-Oxo-5,6-dehydrosuberyl-CoA semialdehyde. 2-Oxepin-2(3H)-ylideneacetyl-CoA + H2O <=> 3-Oxo-5,6-dehydrosuberyl-CoA semialdehyde (R09836, EC 3.3.2.12). Catalysed by oxepin-CoA hydrolase / 3-oxo-5,6-dehydrosuberyl-CoA semialdehyde dehydrogenase: paaN (GPOL_c41740).
5. 3-Oxo-5,6-dehydrosuberyl-CoA semialdehyde <=> 3-Oxo-5,6-dehydrosuberyl-CoA. 3-Oxo-5,6-dehydrosuberyl-CoA semialdehyde + NADP+ + H2O <=> 3-Oxo-5,6-dehydrosuberyl-CoA + NADPH + H+ (R09820, EC 1.2.1.91). Catalysed by oxepin-CoA hydrolase / 3-oxo-5,6-dehydrosuberyl-CoA semialdehyde dehydrogenase: paaN.
6. 3-Oxo-5,6-dehydrosuberyl-CoA <=> 5-Carboxy-2-pentenoyl-CoA. 3-Oxo-5,6-dehydrosuberyl-CoA + CoA <=> 5-Carboxy-2-pentenoyl-CoA + Acetyl-CoA (R09839, EC 2.3.1.223). Catalysed by 2-(1,2-epoxy-1,2-dihydrophenyl)acetyl-CoA isomerase: GPOL_c29800, GPOL_c41700.
7. 5-Carboxy-2-pentenoyl-CoA <=> (3S)-3-Hydroxyadipyl-CoA. 5-Carboxy-2-pentenoyl-CoA + H2O <=> (3S)-3-Hydroxyadipyl-CoA (R06942, EC 4.2.1.17). Catalysed by enoyl-CoA hydratase: GPOL_c30630, GPOL_c46770; 3-hydroxyacyl-CoA dehydrogenase / enoyl-CoA hydratase / 3-hydroxybutyryl-CoA epimerase: GPOL_c05470.
8. (3S)-3-Hydroxyadipyl-CoA <=> 3-Oxoadipyl-CoA. (3S)-3-Hydroxyadipyl-CoA + NAD+ <=> 3-Oxoadipyl-CoA + NADH + H+ (R06941, EC 1.1.1.157, 1.1.1.35). Catalysed by 3-hydroxybutyryl-CoA dehydrogenase: GPOL_c09390, hbd (GPOL_c24710), GPOL_c41710; 3-hydroxyacyl-CoA dehydrogenase / enoyl-CoA hydratase / 3-hydroxybutyryl-CoA epimerase: GPOL_c05470.
9. 3-Oxoadipyl-CoA <=> Succinyl-CoA. Succinyl-CoA + Acetyl-CoA <=> CoA + 3-Oxoadipyl-CoA (R00829, EC 2.3.1.16). Catalysed by acetyl-CoA acyltransferase: GPOL_c42830, GPOL_c43180, thlA2, fadA2, fadA3.

Riboflavin biosynthesis, plants and bacteria, GTP => riboflavin/FMN/FAD (module M00125, partly present):
1. GTP <=> 2,5-Diamino-6-(5-phospho-D-ribosylamino)pyrimidin-4(3H)-one. GTP + 4 H2O <=> Formate + 2,5-Diamino-6-(5-phospho-D-ribosylamino)pyrimidin-4(3H)-one + 2 Orthophosphate (R00425, EC 3.5.4.25). Catalysed by 3,4-dihydroxy 2-butanone 4-phosphate synthase / GTP cyclohydrolase II: ribBA (GPOL_c22660).
2. 2,5-Diamino-6-(5-phospho-D-ribosylamino)pyrimidin-4(3H)-one <=> 5-Amino-6-(5'-phosphoribosylamino)uracil. 2,5-Diamino-6-(5-phospho-D-ribosylamino)pyrimidin-4(3H)-one + H2O <=> 5-Amino-6-(5'-phosphoribosylamino)uracil + Ammonia (R03459, EC 3.5.4.26). Catalysed by diaminohydroxyphosphoribosylaminopyrimidine deaminase / 5-amino-6-(5-phosphoribosylamino)uracil reductase: ribD (GPOL_c22630).
3. 5-Amino-6-(5'-phosphoribosylamino)uracil <=> 5-Amino-6-(5'-phospho-D-ribitylamino)uracil. 5-Amino-6-(5'-phospho-D-ribitylamino)uracil + NADP+ <=> 5-Amino-6-(5'-phosphoribosylamino)uracil + NADPH + H+ (R03458, EC 1.1.1.193). Catalysed by diaminohydroxyphosphoribosylaminopyrimidine deaminase / 5-amino-6-(5-phosphoribosylamino)uracil reductase: ribD.
4. 5-Amino-6-(5'-phospho-D-ribitylamino)uracil <=> 5-Amino-6-(1-D-ribitylamino)uracil. Reaction R07280. No gene is listed for this step.
5. New starting compound: D-Ribulose 5-phosphate <=> L-3,4-Dihydroxybutan-2-one 4-phosphate. D-Ribulose 5-phosphate <=> L-3,4-Dihydroxybutan-2-one 4-phosphate + Formate (R07281, EC 4.1.99.12). Catalysed by 3,4-dihydroxy 2-butanone 4-phosphate synthase / GTP cyclohydrolase II: ribBA.
6. 5-Amino-6-(1-D-ribitylamino)uracil + L-3,4-Dihydroxybutan-2-one 4-phosphate <=> 6,7-Dimethyl-8-(D-ribityl)lumazine. 5-Amino-6-(1-D-ribitylamino)uracil + L-3,4-Dihydroxybutan-2-one 4-phosphate <=> 6,7-Dimethyl-8-(D-ribityl)lumazine + 2 H2O + Orthophosphate (R04457, EC 2.5.1.78). Catalysed by 6,7-dimethyl-8-ribityllumazine synthase: ribH (GPOL_c22670).
7. 6,7-Dimethyl-8-(D-ribityl)lumazine <=> Riboflavin. 2 6,7-Dimethyl-8-(D-ribityl)lumazine <=> Riboflavin + 5-Amino-6-(1-D-ribitylamino)uracil (R00066, EC 2.5.1.9). Catalysed by riboflavin synthase: ribE (GPOL_c22650).
8. Riboflavin <=> FMN. ATP + Riboflavin <=> ADP + FMN (R00549, EC 2.7.1.26). Catalysed by riboflavin kinase / FMN adenylyltransferase: ribF (GPOL_c20590).
9. FMN <=> FAD. ATP + FMN <=> Diphosphate + FAD (R00161, EC 2.7.7.2). Catalysed by riboflavin kinase / FMN adenylyltransferase: ribF.

Menaquinone biosynthesis, chorismate (+ polyprenyl-PP) => menaquinol (module M00116, partly present):
1. Chorismate <=> Isochorismate (R01717, EC 5.4.4.2). Catalysed by isochorismate synthase: GPOL_c23640, GPOL_c43470.
2. Isochorismate <=> 2-Succinyl-5-enolpyruvyl-6-hydroxy-3-cyclohexene-1-carboxylate. Isochorismate + 2-Oxoglutarate <=> 2-Succinyl-5-enolpyruvyl-6-hydroxy-3-cyclohexene-1-carboxylate + CO2 (R08165, EC 2.2.1.9). Catalysed by 2-succinyl-5-enolpyruvyl-6-hydroxy-3-cyclohexene-1-carboxylate synthase: menD (GPOL_c11640).
3. 2-Succinyl-5-enolpyruvyl-6-hydroxy-3-cyclohexene-1-carboxylate <=> (1R,6R)-6-Hydroxy-2-succinylcyclohexa-2,4-diene-1-carboxylate. Reaction R08166. No gene is listed for this step.
4. (1R,6R)-6-Hydroxy-2-succinylcyclohexa-2,4-diene-1-carboxylate <=> 2-Succinylbenzoate. 2-Succinylbenzoate + H2O <=> (1R,6R)-6-Hydroxy-2-succinylcyclohexa-2,4-diene-1-carboxylate (R04031, EC 4.2.1.113). Catalysed by o-succinylbenzoate synthase: menC (GPOL_c36640).
5. 2-Succinylbenzoate <=> 2-Succinylbenzoyl-CoA. ATP + 2-Succinylbenzoate + CoA <=> AMP + Diphosphate + 2-Succinylbenzoyl-CoA (R04030, EC 6.2.1.26). Catalysed by o-succinylbenzoate---CoA ligase: GPOL_c11280.
6. 2-Succinylbenzoyl-CoA <=> 1,4-Dihydroxy-2-naphthoyl-CoA. 2-Succinylbenzoyl-CoA <=> 1,4-Dihydroxy-2-naphthoyl-CoA + H2O (R07263, EC 4.1.3.36). Catalysed by naphthoate synthase: menB1 (GPOL_c11570), menB2 (GPOL_c39540).
7. 1,4-Dihydroxy-2-naphthoyl-CoA <=> 1,4-Dihydroxy-2-naphthoate. 1,4-Dihydroxy-2-naphthoyl-CoA + H2O <=> 1,4-Dihydroxy-2-naphthoate + CoA (R07262, EC 3.1.2.28). Catalysed by 1,4-dihydroxy-2-naphthoyl-CoA hydrolase: GPOL_174p00880.
8. 1,4-Dihydroxy-2-naphthoate + all-trans-Polyprenyl diphosphate <=> Demethylmenaquinol. all-trans-Polyprenyl diphosphate + 1,4-Dihydroxy-2-naphthoate <=> Demethylmenaquinol + Diphosphate + CO2 (R10757, EC 2.5.1.74). Catalysed by 1,4-dihydroxy-2-naphthoate polyprenyltransferase: menA (GPOL_c10880).
9. Demethylmenaquinol <=> Menaquinol. Demethylmenaquinol + S-Adenosyl-L-methionine <=> Menaquinol + S-Adenosyl-L-homocysteine (R09736, EC 2.1.1.163). Catalysed by demethylmenaquinone methyltransferase / 2-methoxy-6-polyprenyl-1,4-benzoquinol methylase: ubiE (GPOL_c11730).

Lysine degradation, bacteria, L-lysine => glutarate => succinate/acetyl-CoA (module M00957, partly present):
1. L-Lysine <=> 5-Aminopentanamide. L-Lysine + Oxygen <=> 5-Aminopentanamide + CO2 + H2O (R00449, EC 1.13.12.2). Catalysed by lysine 2-monooxygenase: GPOL_c37600.
2. 5-Aminopentanamide <=> 5-Aminopentanoate. 5-Aminopentanamide + H2O <=> 5-Aminopentanoate + Ammonia (R02273, EC 3.5.1.30). Catalysed by 5-aminopentanamidase: GPOL_c37590.
3. 5-Aminopentanoate <=> 5-Oxopentanoate. 5-Aminopentanoate + 2-Oxoglutarate <=> 5-Oxopentanoate + L-Glutamate (R02274, EC 2.6.1.48). Catalysed by 4-aminobutyrate aminotransferase / (S)-3-amino-2-methylpropionate transaminase / 5-aminovalerate transaminase: gabT.
4. 5-Oxopentanoate <=> Glutarate. 5-Oxopentanoate + NAD+ + H2O <=> Glutarate + NADH + H+ (R02401, EC 1.2.1.20). Catalysed by succinate-semialdehyde dehydrogenase / glutarate-semialdehyde dehydrogenase: gabD, GPOL_c00920, GPOL_c03160, gabD1, GPOL_c43710, gabD2, GPOL_c44660.
5. Glutarate + 2-Oxoglutarate <=> (S)-2-Hydroxyglutarate + Succinate. Reaction R12216. No gene is listed for this step.
6. (S)-2-Hydroxyglutarate <=> 2-Oxoglutarate. Reaction R12217. No gene is listed for this step.
7. From the product of step 4: Glutarate <=> Glutaryl-CoA. Reaction R13035. No gene is listed for this step.
8. Glutaryl-CoA <=> Crotonoyl-CoA. Glutaryl-CoA + Electron-transferring flavoprotein <=> Crotonoyl-CoA + Reduced electron-transferring flavoprotein + CO2 (R02488, EC 1.3.8.6). Catalysed by glutaryl-CoA dehydrogenase: GPOL_c39570, GPOL_c42440.
9. Crotonoyl-CoA <=> (S)-3-Hydroxybutanoyl-CoA. Reaction R03026 (GPOL_c30630, GPOL_c46770, GPOL_c05470), as in step 26 of module M00087.
10. (S)-3-Hydroxybutanoyl-CoA <=> Acetoacetyl-CoA. Reaction R01975 (GPOL_c05470), as in step 27 of module M00087.
11. Acetoacetyl-CoA <=> Acetyl-CoA. Reaction R00238 (GPOL_c05460, fadI, fadA1, thlA1, thlA3, thlA4, GPOL_c42790, GPOL_c42830, GPOL_c43180, GPOL_c45480, thlA2, fadA2, fadA3), as in step 28 of module M00087.

Cobalamin biosynthesis, cobyrinate a,c-diamide => cobalamin (module M00122, partly present):
1. Cob(II)yrinate a,c diamide <=> Adenosyl cobyrinate a,c diamide. 2 ATP + 2 Cob(II)yrinate a,c diamide + [Reduced NADPH---hemoprotein reductase] <=> 2 Triphosphate + 2 Adenosyl cobyrinate a,c diamide + [Oxidized NADPH---hemoprotein reductase] (R12184, EC 2.5.1.17). Catalysed by cob(I)alamin adenosyltransferase: cobA1 (GPOL_c18130); cob(I)alamin adenosyltransferase: cobA2 (GPOL_c20350).
2. Adenosyl cobyrinate a,c diamide <=> Adenosyl cobyrinate hexaamide. Adenosyl cobyrinate a,c diamide + 4 L-Glutamine + 4 ATP + 4 H2O <=> Adenosyl cobyrinate hexaamide + 4 L-Glutamate + 4 Orthophosphate + 4 ADP (R05225, EC 6.3.5.10). Catalysed by adenosylcobyric acid synthase: cobQ (GPOL_c20280).
3. Adenosyl cobyrinate hexaamide <=> Adenosyl cobinamide. ATP + Adenosyl cobyrinate hexaamide + (R)-1-Aminopropan-2-ol <=> ADP + Orthophosphate + Adenosyl cobinamide (R07302, EC 6.3.1.10). Catalysed by adenosylcobinamide-phosphate synthase: cobD (GPOL_c28620).
4. Adenosyl cobinamide <=> Adenosyl cobinamide phosphate. Reaction R05221 or R06558. No gene is listed for this step.
Alternative to steps 3-4: Adenosyl cobyrinate hexaamide <=> Adenosyl cobinamide phosphate. Adenosyl cobyrinate hexaamide + D-1-Aminopropan-2-ol O-phosphate + ATP <=> Adenosyl cobinamide phosphate + ADP + Orthophosphate (R06529, EC 6.3.1.10). Catalysed by adenosylcobinamide-phosphate synthase: cobD.
5. Adenosyl cobinamide phosphate <=> Adenosine-GDP-cobinamide. Reaction R05222. No gene is listed for this step.
6. New starting compound: Dimethylbenzimidazole <=> N1-(5-Phospho-alpha-D-ribosyl)-5,6-dimethylbenzimidazole. Nicotinate D-ribonucleotide + Dimethylbenzimidazole <=> Nicotinate + N1-(5-Phospho-alpha-D-ribosyl)-5,6-dimethylbenzimidazole + H+ (R04148, EC 2.4.2.21). Catalysed by nicotinate-nucleotide--dimethylbenzimidazole phosphoribosyltransferase: cobT (GPOL_c28270).
7. N1-(5-Phospho-alpha-D-ribosyl)-5,6-dimethylbenzimidazole <=> alpha-Ribazole. N1-(5-Phospho-alpha-D-ribosyl)-5,6-dimethylbenzimidazole + H2O <=> alpha-Ribazole + Orthophosphate (R04594, EC 3.1.3.73). Catalysed by alpha-ribazole phosphatase: gpmB (GPOL_c28540).
8. Adenosine-GDP-cobinamide + alpha-Ribazole <=> Cobamide coenzyme. Cobamide coenzyme + GMP <=> Adenosine-GDP-cobinamide + alpha-Ribazole (R05223, EC 2.7.8.26). Catalysed by adenosylcobinamide-GDP ribazoletransferase: cobS (GPOL_c28280).

Tryptophan biosynthesis, chorismate => tryptophan (module M00023, partly present):
1. Chorismate <=> Anthranilate. Chorismate + Ammonia <=> Anthranilate + Pyruvate + H2O (R00985, EC 4.1.3.27). Catalysed by anthranilate synthase component I: trpE (GPOL_c27080). Alternatively: Chorismate + L-Glutamine <=> Anthranilate + Pyruvate + L-Glutamate (R00986, EC 4.1.3.27). Catalysed by anthranilate synthase component I: trpE.
2. Anthranilate <=> N-(5-Phospho-D-ribosyl)anthranilate. N-(5-Phospho-D-ribosyl)anthranilate + Diphosphate <=> Anthranilate + 5-Phospho-alpha-D-ribose 1-diphosphate (R01073, EC 2.4.2.18). Catalysed by anthranilate phosphoribosyltransferase: trpD (GPOL_c28110).
3. N-(5-Phospho-D-ribosyl)anthranilate <=> 1-(2-Carboxyphenylamino)-1-deoxy-D-ribulose 5-phosphate (R03509, EC 5.3.1.24). Catalysed by phosphoribosyl isomerase A: hisA.
4. 1-(2-Carboxyphenylamino)-1-deoxy-D-ribulose 5-phosphate <=> Indoleglycerol phosphate. 1-(2-Carboxyphenylamino)-1-deoxy-D-ribulose 5-phosphate <=> Indoleglycerol phosphate + CO2 + H2O (R03508, EC 4.1.1.48). Catalysed by indole-3-glycerol phosphate synthase: trpC (GPOL_c27060).
5. Indoleglycerol phosphate <=> L-Tryptophan. L-Serine + Indoleglycerol phosphate <=> L-Tryptophan + D-Glyceraldehyde 3-phosphate + H2O (R02722, EC 4.2.1.20). Catalysed by tryptophan synthase alpha chain: trpA (GPOL_c27040); tryptophan synthase beta chain: trpB (GPOL_c27050); tryptophan synthase beta chain: GPOL_c49550.

De novo pyrimidine biosynthesis, glutamine (+ PRPP) => UMP (module M00051, partly present):
1. L-Glutamine <=> Carbamoyl phosphate. 2 ATP + L-Glutamine + HCO3- + H2O <=> 2 ADP + Orthophosphate + L-Glutamate + Carbamoyl phosphate (R00575, EC 6.3.5.5). Catalysed by carbamoyl-phosphate synthase large subunit: carB (GPOL_c22470); carbamoyl-phosphate synthase small subunit: carA (GPOL_c22460).
2. Carbamoyl phosphate <=> N-Carbamoyl-L-aspartate. Carbamoyl phosphate + L-Aspartate <=> Orthophosphate + N-Carbamoyl-L-aspartate (R01397, EC 2.1.3.2). Catalysed by aspartate carbamoyltransferase catalytic subunit: pyrB (GPOL_c22430).
3. N-Carbamoyl-L-aspartate <=> (S)-Dihydroorotate. (S)-Dihydroorotate + H2O <=> N-Carbamoyl-L-aspartate (R01993, EC 3.5.2.3). Catalysed by dihydroorotase: pyrC (GPOL_c22440).
4. (S)-Dihydroorotate <=> Orotate. (S)-Dihydroorotate + Quinone <=> Orotate + Hydroquinone (R01868, EC 1.3.5.2). Catalysed by dihydroorotate dehydrogenase: pyrD (GPOL_c23720).
5. Orotate + 5-Phospho-alpha-D-ribose 1-diphosphate <=> Orotidine 5'-phosphate. Orotidine 5'-phosphate + Diphosphate <=> Orotate + 5-Phospho-alpha-D-ribose 1-diphosphate (R01870, EC 2.4.2.10). Catalysed by orotate phosphoribosyltransferase: pyrE (GPOL_c43940).
6. Orotidine 5'-phosphate <=> UMP. Orotidine 5'-phosphate <=> UMP + CO2 (R00965, EC 4.1.1.23). Catalysed by orotidine-5'-phosphate decarboxylase: pyrF (GPOL_c22480).

F420 biosynthesis, archaea (module M00378, partly present):
1. 5-Amino-6-(1-D-ribitylamino)uracil <=> 5-Amino-5-(4-hydroxybenzyl)-6-(D-ribitylimino)-5,6-dihydrouracil. 5-Amino-6-(1-D-ribitylamino)uracil + L-Tyrosine + S-Adenosyl-L-methionine <=> 5-Amino-5-(4-hydroxybenzyl)-6-(D-ribitylimino)-5,6-dihydrouracil + Iminoglycine + L-Methionine + 5'-Deoxyadenosine (R12161, EC 2.5.1.147). Catalysed by FO synthase: fbiC1 (GPOL_c31220), fbiC2 (GPOL_c31240).
2. 5-Amino-5-(4-hydroxybenzyl)-6-(D-ribitylimino)-5,6-dihydrouracil <=> 7,8-Didemethyl-8-hydroxy-5-deazariboflavin. 5-Amino-5-(4-hydroxybenzyl)-6-(D-ribitylimino)-5,6-dihydrouracil + S-Adenosyl-L-methionine <=> 7,8-Didemethyl-8-hydroxy-5-deazariboflavin + Ammonia + L-Methionine + 5'-Deoxyadenosine (R12162, EC 4.3.1.32). Catalysed by FO synthase: fbiC1, fbiC2.
3. New starting compound: (2S)-2-Phospholactate <=> (2S)-Lactyl-2-diphospho-5'-guanosine. (2S)-2-Phospholactate + GTP <=> (2S)-Lactyl-2-diphospho-5'-guanosine + Diphosphate (R09397, EC 2.7.7.68). Catalysed by 2-phospho-L-lactate/phosphoenolpyruvate guanylyltransferase: cofC (GPOL_c29880).
